model1 (rafaefarrukh/BSc_Thesis): Nitrogen metabolism
Organism: an organism or community that the file does not name
7 reactions and 5 genes.
The model file names no subsystems; reactions are grouped by the subsystem or pathway that their identifiers have in BiGG, VMH, KEGG or MetaCyc, so a group may be only a fragment of its pathway.

reaction | equation | compartment | EC | gene rule | PMID
Allantoinase | Allantoin + H2O => Allantoate + H+ | cytosol | 3.5.2.5 | MPDKNC_03962 | -
Glutamate dehydrogenase (NAD) | L-Glutamate + H2O + NAD+ <=> 2-Oxoglutarate + 2 H+ + NADH + Ammonia | cytosol | 1.4.1.2, 1.4.1.3, 1.4.1.4 | MPDKNC_03863 | -
Nitric oxide dioxygenase | NADH + 2 Nitric oxide + 2 O2 => H+ + NAD+ + 2 Nitrate | cytosol | 1.14.12.17 | MPDKNC_00645 | -
Nitric oxide dioxygenase | NADPH + 2 Nitric oxide + 2 O2 => H+ + NADP+ + 2 Nitrate | cytosol | 1.14.12.17 | MPDKNC_00645 | -
Ureidoglycolate hydrolase | H2O + 2 H+ + (-)-Ureidoglycolate => CO2 + Glyoxylate + 2 Ammonium | cytosol | 3.5.1.116, 3.5.3.19 | - | -
Urea carboxylase | ATP + Bicarbonate + Urea <=> ADP + Allophanate + H+ + Phosphate | cytosol | 6.3.4.6 | MPDKNC_00471 | -
Allophanate hydrolase | Allophanate + H2O + 3 H+ => 2 CO2 + 2 Ammonium | cytosol | 3.5.1.54 | MPDKNC_00471 or (MPDKNC_00472 and MPDKNC_00471) | -